AGORA2 Clostridium botulinum A str Hall: Glycerophospholipid metabolism (part 1 of 2)
Organism: Clostridium botulinum A str Hall
188 reactions and 29 genes.

reaction | equation | compartment | EC | gene rule | PMID
14-methyl-hexa-decanoyl-ACP[acyl-carrier-protein] transferase | 14-methyl-hexa-decanoyl-ACP + CoA <-> acyl carrier protein + fa12coa,Anteiso-C17:0 CoA Anteisoheptadecanoyl-CoA | cytosol | 2.3.1.180 | g.1489.peg.2250 | -
2-methylbutanoyl-CoA[acyl-carrier-protein] transferase | 2-methylbutanoyl-CoA(4-) + acyl carrier protein <-> 2-methylbutanoyl-ACP,2-methylbutyryl-ACP + CoA | cytosol | 2.3.1.180 | g.1489.peg.2250 | -
12-methyl-tetra-decanoyl-ACP[acyl-carrier-protein] transferase | 12-methyl-tetra-decanoyl-ACP + CoA <-> acyl carrier protein + fa4coa,Anteiso-C15:0 CoA Anteisopentadecanoyl-CoA | cytosol | 2.3.1.180 | g.1489.peg.2250 | -
2-methylpropionyl-CoA[acyl-carrier-protein] transferase | acyl carrier protein + isobutyryl-CoA(4-) <-> 2-methylpropionyl-ACP,isobutyryl-ACP + CoA | cytosol | 2.3.1.180 | g.1489.peg.2250 | -
14-methyl-pentadecanoyl-ACP[acyl-carrier-protein] transferase | 14-methyl-pentadecanoyl-ACP + CoA <-> acyl carrier protein + fa6coa,Iso-C16:0 CoA Isohexadecanoyl-CoA | cytosol | 2.3.1.180 | g.1489.peg.2250 | -
15-methyl-hexa-decanoyl-ACP[acyl-carrier-protein] transferase | 15-methyl-hexa-decanoyl-ACP + CoA <-> acyl carrier protein + fa11coa, Iso-C17:0 CoA Isoheptadecanoyl-CoA | cytosol | 2.3.1.180 | g.1489.peg.2250 | -
13-methyl-tetra-decanoyl-ACP[acyl-carrier-protein] transferase | 13-methyl-tetra-decanoyl-ACP + CoA <-> acyl carrier protein + fa3coa,Iso-C15:0 CoA Isopentadecanoyl-CoA | cytosol | 2.3.1.180 | g.1489.peg.2250 | -
12-methyl-tridecanoyl-ACP[acyl-carrier-protein] transferase | 12-methyl-tridecanoyl-ACP + CoA <-> acyl carrier protein + fa1coa,Iso-C14:0 CoA Isotetradecanoyl-CoA | cytosol | 2.3.1.180 | g.1489.peg.2250 | -
3-methylbutanoyl-CoA[acyl-carrier-protein] transferase | acyl carrier protein + Isovaleryl-CoA <-> 3-methylbutanoyl-ACP,isovaleryl-ACP + CoA | cytosol | 2.3.1.180 | g.1489.peg.2250 | -
hexadecanoyl-ACP[acyl-carrier-protein] transferase | CoA + Palmitoyl-ACP (n-C16:0ACP) <-> acyl carrier protein + Palmitoyl-CoA (n-C16:0CoA) | cytosol | 2.3.1.180 | g.1489.peg.2250 | -
stearyl-ACP[acyl-carrier-protein] transferase | CoA + Octadecanoyl-ACP (n-C18:0ACP) <-> acyl carrier protein + Stearoyl-CoA (n-C18:0CoA) | cytosol | 2.3.1.180 | g.1489.peg.2250 | -
tetradecanoyl-ACP[acyl-carrier-protein] transferase | CoA + Myristoyl-ACP (n-C14:0ACP) <-> acyl carrier protein + Tetradecanoyl-CoA (n-C14:0CoA) | cytosol | 2.3.1.180 | g.1489.peg.2250 | -
myristoyl-1-acylglycerol-3-phosphate O-acyltransferase | 1-tetradecanoyl-sn-glycerol 3-phosphate + Tetradecanoyl-CoA (n-C14:0CoA) -> CoA + 1,2-ditetradecanoyl-sn-glycerol 3-phosphate | cytosol | 2.3.1.51 | g.1489.peg.2370 or g.1489.peg.1596 | -
CDP-diacylglycerol synthetase (n-C14:0) | CTP + H+ + 1,2-ditetradecanoyl-sn-glycerol 3-phosphate -> CDP-1,2-ditetradecanoylglycerol + Diphosphate | cytosol | 2.7.7.41 | g.1489.peg.1211 | -
Phosphatidylglycerol synthase (n-C14:0) | CDP-1,2-ditetradecanoylglycerol + Glycerol 3-phosphate -> CMP + H+ + Phosphatidylglycerophosphate (ditetradecanoyl, n-C14:0) | cytosol | 2.7.8.5 | g.1489.peg.1267 | -
phosphatidylglycerol phosphate phosphatase (n-C14:0) | H2O + Phosphatidylglycerophosphate (ditetradecanoyl, n-C14:0) -> Phosphatidylglycerol (ditetradecanoyl, n-C14:0) + phosphate | cytosol | 3.1.3.27 | g.1489.peg.2097 | -
myristoyl-cardiolipin synthase | 2 Phosphatidylglycerol (ditetradecanoyl, n-C14:0) <-> cardiolipin (tetratetradecanoyl, n-C14:0) + Glycerol | cytosol | 2.7.8.- | g.1489.peg.1035 | -
palmitoyl-cardiolipin synthase | 2 Phosphatidylglycerol (dihexadecanoyl, n-C16:0) <-> cardiolipin (tetrahexadecanoyl, n-C16:0) + Glycerol | cytosol | 2.7.8.- | g.1489.peg.1035 | -
stearoyl-cardiolipin synthase | 2 Phosphatidylglycerol (dioctadecanoyl, n-C18:0) <-> cardiolipin (tetraoctadecanoyl, n-C18:0) + Glycerol | cytosol | 2.7.8.- | g.1489.peg.1035 | -
anteisopentadecanoyl-cardiolipin synthase | 2 Phosphatidylglycerol (12-methyl-tetradecanoyl, anteiso-C15) <-> cardiolipin (12-methyl-tetradecanoyl, anteiso-C15) + Glycerol | cytosol | 2.7.8.- | g.1489.peg.1035 | -
anteisoheptadecanoyl-cardiolipin synthase | 2 Phosphatidylglycerol (14-methyl-hexadecanoyl, anteiso-C17) <-> cardiolipin (14-methyl-hexadecanoyl, anteiso-C17) + Glycerol | cytosol | 2.7.8.- | g.1489.peg.1035 | -
isotetradecanoyl-cardiolipin synthase | 2 Phosphatidylglycerol (12-methyltridecanoyl, iso-C14) <-> cardiolipin (12-methyl-tridecanoyl, iso-C14) + Glycerol | cytosol | 2.7.8.- | g.1489.peg.1035 | -
isopentadecanoyl-cardiolipin synthase | 2 Phosphatidylglycerol (13-methyltetradecanoyl, iso-C15) <-> cardiolipin (13-methyl-tetradecanoyl, iso-C15) + Glycerol | cytosol | 2.7.8.- | g.1489.peg.1035 | -
isohexadecanoyl-cardiolipin synthase | 2 Phosphatidylglycerol (14-methylpentadecanoyl, iso-C16) <-> cardiolipin (14-methyl-pentadecanoyl, iso-C16) + Glycerol | cytosol | 2.7.8.- | g.1489.peg.1035 | -
isoheptadecanoyl-cardiolipin synthase | 2 Phosphatidylglycerol (15-methyl-hexadecanoyl, iso-C17) <-> cardiolipin (15-methyl-hexadecanoyl, iso-C17) + Glycerol | cytosol | 2.7.8.- | g.1489.peg.1035 | -
Glycerol dehydrogenase | Glycerol + NAD+ -> glycerone + H+ + NADH | cytosol | 1.1.1.6 | ((g.1489.peg.267 or g.1489.peg.3193)) or ((g.1489.peg.267 or g.1489.peg.3193)) | -
dihydroxyacetone kinase | ATP + glycerone -> ADP + Dihydroxyacetone phosphate + H+ | cytosol | 2.7.1.29 | ((g.1489.peg.3003)) or ((g.1489.peg.1417)) | -
Glycerol-3-Phosphate Dehydrogenase (NAD) | Glycerol 3-phosphate + NAD+ <-> Dihydroxyacetone phosphate + H+ + NADH | cytosol | 1.1.1.94 | ((g.1489.peg.1509)) or ((g.1489.peg.1509)) | -
Glycerol Kinase | ATP + Glycerol -> ADP + Glycerol 3-phosphate + H+ | cytosol | 2.7.1.30 | g.1489.peg.1008 | -
glycerol-3-phosphate acyltransferase (C12:0) | Dodecanoyl-ACP (n-C12:0ACP) + Glycerol 3-phosphate -> 1-acyl-sn-glycerol 3-phosphate(2-) + acyl carrier protein | cytosol | 2.3.1.15 | (g.1489.peg.1217) and (g.1489.peg.1473) | -
1-tetradecanoyl-sn-glycerol 3-phosphate O-acyltransferase (n-C12:0) | 1-acyl-sn-glycerol 3-phosphate(2-) + Dodecanoyl-ACP (n-C12:0ACP) -> acyl carrier protein + 1,2-didodecanoyl-sn-glycerol 3-phosphate | cytosol | 2.3.1.51 | g.1489.peg.2370 or g.1489.peg.1596 | -
CDP-diacylglycerol synthetase (n-C12:0) | CTP + H+ + 1,2-didodecanoyl-sn-glycerol 3-phosphate -> CDP-1,2-didodecanoylglycerol + Diphosphate | cytosol | 2.7.7.41 | g.1489.peg.1211 | -
Phosphatidylglycerol synthase (n-C12:0) | CDP-1,2-didodecanoylglycerol + Glycerol 3-phosphate -> CMP + H+ + Phosphatidylglycerophosphate (didodecanoyl, n-C12:0) | cytosol | 2.7.8.5 | g.1489.peg.1267 | -
phosphatidylglycerol phosphate phosphatase (n-C14:0) | H2O + Phosphatidylglycerophosphate (didodecanoyl, n-C12:0) -> Phosphatidylglycerol (didodecanoyl, n-C12:0) + phosphate | cytosol | 3.1.3.27 | g.1489.peg.2097 | -
Phosphatidylserine syntase (n-C12:0) | CDP-1,2-didodecanoylglycerol + L-serine -> CMP + H+ + phosphatidylserine (didodecanoyl, n-C12:0) | cytosol | 2.7.8.8 | g.1489.peg.1450 | -
Phosphatidylserine decarboxylase (n-C12:0) | H+ + phosphatidylserine (didodecanoyl, n-C12:0) -> CO2 + phosphatidylethanolamine (didodecanoyl, n-C12:0) | cytosol | 4.1.1.65 | g.1489.peg.1003 or g.1489.peg.588 or g.1489.peg.918 | -
Lysophospholipase L1 (2-acylglycerophosphotidate, n-C12:0) | 1-acyl-sn-glycerol 3-phosphate(2-) + H2O -> laurate + Glycerol 3-phosphate + H+ | cytosol | 3.1.1.5 | g.1489.peg.2987 | -
glycerol-3-phosphate acyltransferase (C14:0) | Glycerol 3-phosphate + Myristoyl-ACP (n-C14:0ACP) -> 1-tetradecanoyl-sn-glycerol 3-phosphate + acyl carrier protein | cytosol | 2.3.1.15 | (g.1489.peg.1473) and (g.1489.peg.1217) | -
1-tetradecanoyl-sn-glycerol 3-phosphate O-acyltransferase (n-C14:0) | 1-tetradecanoyl-sn-glycerol 3-phosphate + Myristoyl-ACP (n-C14:0ACP) -> acyl carrier protein + 1,2-ditetradecanoyl-sn-glycerol 3-phosphate | cytosol | 2.3.1.51 | g.1489.peg.1596 or g.1489.peg.2370 | -
Lysophospholipase L1 (2-acylglycerophosphotidate, n-C14:0) | 1-tetradecanoyl-sn-glycerol 3-phosphate + H2O -> Glycerol 3-phosphate + H+ + tetradecanoate (n-C14:0) | cytosol | 3.1.1.5 | g.1489.peg.2987 | -
glycerol-3-phosphate acyltransferase (C14:1) | Glycerol 3-phosphate + cis-tetradec-7-enoyl-[acyl-carrier protein] (n-C14:1) -> 1-tetradec-7-enoyl-sn-glycerol 3-phosphate + acyl carrier protein | cytosol | 2.3.1.15 | (g.1489.peg.1473) and (g.1489.peg.1217) | -
1-tetradec-7-enoyl-sn-glycerol 3-phosphate O-acyltransferase (n-C14:1) | 1-tetradec-7-enoyl-sn-glycerol 3-phosphate + cis-tetradec-7-enoyl-[acyl-carrier protein] (n-C14:1) -> acyl carrier protein + 1,2-ditetradec-7-enoyl-sn-glycerol 3-phosphate | cytosol | 2.3.1.51 | g.1489.peg.1596 or g.1489.peg.2370 | -
CDP-diacylglycerol synthetase (n-C14:1) | CTP + H+ + 1,2-ditetradec-7-enoyl-sn-glycerol 3-phosphate -> CDP-1,2-ditetradec-7-enoylglycerol + Diphosphate | cytosol | 2.7.7.41 | g.1489.peg.1211 | -
Phosphatidylglycerol synthase (n-C14:1) | CDP-1,2-ditetradec-7-enoylglycerol + Glycerol 3-phosphate -> CMP + H+ + Phosphatidylglycerophosphate (ditetradec-7-enoyl, n-C14:1) | cytosol | 2.7.8.5 | g.1489.peg.1267 | -
phosphatidylglycerol phosphate phosphatase (n-C14:1) | H2O + Phosphatidylglycerophosphate (ditetradec-7-enoyl, n-C14:1) -> Phosphatidylglycerol (ditetradec-7-enoyl, n-C14:1) + phosphate | cytosol | 3.1.3.27 | g.1489.peg.2097 | -
Phosphatidylserine syntase (n-C14:1) | CDP-1,2-ditetradec-7-enoylglycerol + L-serine -> CMP + H+ + phosphatidylserine (ditetradec-7-enoyl, n-C14:1) | cytosol | 2.7.8.8 | g.1489.peg.1450 | -
Phosphatidylserine decarboxylase (n-C14:1) | H+ + phosphatidylserine (ditetradec-7-enoyl, n-C14:1) -> CO2 + phosphatidylethanolamine (ditetradec-7-enoyl, n-C14:1) | cytosol | 4.1.1.65 | g.1489.peg.1003 or g.1489.peg.588 or g.1489.peg.918 | -
Lysophospholipase L1 (2-acylglycerophosphotidate, n-C14:1) | 1-tetradec-7-enoyl-sn-glycerol 3-phosphate + H2O -> Glycerol 3-phosphate + H+ + tetradecenoate (n-C14:1) | cytosol | 3.1.1.5 | g.1489.peg.2987 | -
glycerol-3-phosphate acyltransferase (C16:0) | Glycerol 3-phosphate + Palmitoyl-ACP (n-C16:0ACP) -> 1-hexadecanoyl-sn-glycerol 3-phosphate + acyl carrier protein | cytosol | 2.3.1.15 | (g.1489.peg.1473) and (g.1489.peg.1217) | -
palmitoyl-1-acylglycerol-3-phosphate O-acyltransferase | 1-hexadecanoyl-sn-glycerol 3-phosphate + Palmitoyl-CoA (n-C16:0CoA) -> CoA + 1,2-dihexadecanoyl-sn-glycerol 3-phosphate | cytosol | 2.3.1.51 | g.1489.peg.2370 or g.1489.peg.1596 | -
CDP-diacylglycerol synthetase (n-C16:0) | CTP + H+ + 1,2-dihexadecanoyl-sn-glycerol 3-phosphate -> CDP-1,2-dihexadecanoylglycerol + Diphosphate | cytosol | 2.7.7.41 | g.1489.peg.1211 | -
Phosphatidylglycerol synthase (n-C16:0) | CDP-1,2-dihexadecanoylglycerol + Glycerol 3-phosphate -> CMP + H+ + Phosphatidylglycerophosphate (dihexadecanoyl, n-C16:0) | cytosol | 2.7.8.5 | g.1489.peg.1267 | -
phosphatidylglycerol phosphate phosphatase (n-C16:0) | H2O + Phosphatidylglycerophosphate (dihexadecanoyl, n-C16:0) -> Phosphatidylglycerol (dihexadecanoyl, n-C16:0) + phosphate | cytosol | 3.1.3.27 | g.1489.peg.2097 | -
Phosphatidylserine syntase (n-C16:0) | CDP-1,2-dihexadecanoylglycerol + L-serine -> CMP + H+ + phosphatidylserine (dihexadecanoyl, n-C16:0) | cytosol | 2.7.8.8 | g.1489.peg.1450 | -
Phosphatidylserine decarboxylase (n-C16:0) | H+ + phosphatidylserine (dihexadecanoyl, n-C16:0) -> CO2 + phosphatidylethanolamine (dihexadecanoyl, n-C16:0) | cytosol | 4.1.1.65 | g.1489.peg.1003 or g.1489.peg.588 or g.1489.peg.918 | -
1-hexadecanoyl-sn-glycerol 3-phosphate O-acyltransferase (n-C16:0) | 1-hexadecanoyl-sn-glycerol 3-phosphate + Palmitoyl-ACP (n-C16:0ACP) -> acyl carrier protein + 1,2-dihexadecanoyl-sn-glycerol 3-phosphate | cytosol | 2.3.1.51 | g.1489.peg.1596 or g.1489.peg.2370 | -
Lysophospholipase L1 (2-acylglycerophosphotidate, n-C16:0) | 1-hexadecanoyl-sn-glycerol 3-phosphate + H2O -> Glycerol 3-phosphate + H+ + Hexadecanoate (n-C16:0) | cytosol | 3.1.1.5 | g.1489.peg.2987 | -
glycerol-3-phosphate acyltransferase (C16:1) | Glycerol 3-phosphate + cis-hexadec-9-enoyl-[acyl-carrier protein] (n-C16:1) -> 1-hexadec-9-enoyl-sn-glycerol 3-phosphate + acyl carrier protein | cytosol | 2.3.1.15 | (g.1489.peg.1473) and (g.1489.peg.1217) | -
1-hexadec-7-enoyl-sn-glycerol 3-phosphate O-acyltransferase (n-C16:1) | 1-hexadec-9-enoyl-sn-glycerol 3-phosphate + cis-hexadec-9-enoyl-[acyl-carrier protein] (n-C16:1) -> acyl carrier protein + 1,2-dihexadec-9-enoyl-sn-glycerol 3-phosphate | cytosol | 2.3.1.51 | g.1489.peg.2370 or g.1489.peg.1596 | -
CDP-diacylglycerol synthetase (n-C16:1) | CTP + H+ + 1,2-dihexadec-9-enoyl-sn-glycerol 3-phosphate -> CDP-1,2-dihexadec-9-enoylglycerol + Diphosphate | cytosol | 2.7.7.41 | g.1489.peg.1211 | -
Phosphatidylglycerol synthase (n-C16:1) | CDP-1,2-dihexadec-9-enoylglycerol + Glycerol 3-phosphate -> CMP + H+ + Phosphatidylglycerophosphate (dihexadec-9-enoyl, n-C16:1) | cytosol | 2.7.8.5 | g.1489.peg.1267 | -
phosphatidylglycerol phosphate phosphatase (n-C16:1) | H2O + Phosphatidylglycerophosphate (dihexadec-9-enoyl, n-C16:1) -> Phosphatidylglycerol (dihexadec-9-enoyl, n-C16:1) + phosphate | cytosol | 3.1.3.27 | g.1489.peg.2097 | -
Phosphatidylserine syntase (n-C16:1) | CDP-1,2-dihexadec-9-enoylglycerol + L-serine -> CMP + H+ + phosphatidylserine (dihexadec-9-enoyl, n-C16:1) | cytosol | 2.7.8.8 | g.1489.peg.1450 | -
Phosphatidylserine decarboxylase (n-C16:1) | H+ + phosphatidylserine (dihexadec-9-enoyl, n-C16:1) -> CO2 + phosphatidylethanolamine (dihexadec-9enoyl, n-C16:1) | cytosol | 4.1.1.65 | g.1489.peg.1003 or g.1489.peg.588 or g.1489.peg.918 | -
Lysophospholipase L1 (2-acylglycerophosphotidate, n-C16:1) | 1-hexadec-9-enoyl-sn-glycerol 3-phosphate + H2O -> Glycerol 3-phosphate + H+ + Hexadecenoate (n-C16:1) | cytosol | 3.1.1.5 | g.1489.peg.2987 | -
glycerol-3-phosphate acyltransferase (C18:0) | Glycerol 3-phosphate + Octadecanoyl-ACP (n-C18:0ACP) -> 1-octadecanoyl-sn-glycerol 3-phosphate + acyl carrier protein | cytosol | 2.3.1.15 | (g.1489.peg.1473) and (g.1489.peg.1217) | -
stearoyl-1-acylglycerol-3-phosphate O-acyltransferase | 1-octadecanoyl-sn-glycerol 3-phosphate + Stearoyl-CoA (n-C18:0CoA) -> CoA + 1,2-dioctadecanoyl-sn-glycerol 3-phosphate | cytosol | 2.3.1.51 | g.1489.peg.1596 or g.1489.peg.2370 | -
CDP-diacylglycerol synthetase (n-C18:0) | CTP + H+ + 1,2-dioctadecanoyl-sn-glycerol 3-phosphate -> CDP-1,2-dioctadecanoylglycerol + Diphosphate | cytosol | 2.7.7.41 | g.1489.peg.1211 | -
Phosphatidylglycerol synthase (n-C18:0) | CDP-1,2-dioctadecanoylglycerol + Glycerol 3-phosphate -> CMP + H+ + Phosphatidylglycerophosphate (dioctadecanoyl, n-C18:0) | cytosol | 2.7.8.5 | g.1489.peg.1267 | -
phosphatidylglycerol phosphate phosphatase (n-C18:0) | H2O + Phosphatidylglycerophosphate (dioctadecanoyl, n-C18:0) -> Phosphatidylglycerol (dioctadecanoyl, n-C18:0) + phosphate | cytosol | 3.1.3.27 | g.1489.peg.2097 | -
Phosphatidylserine syntase (n-C18:0) | CDP-1,2-dioctadecanoylglycerol + L-serine -> CMP + H+ + phosphatidylserine (dioctadecanoyl, n-C18:0) | cytosol | 2.7.8.8 | g.1489.peg.1450 | -
Phosphatidylserine decarboxylase (n-C18:0) | H+ + phosphatidylserine (dioctadecanoyl, n-C18:0) -> CO2 + phosphatidylethanolamine (dioctadecanoyl, n-C18:0) | cytosol | 4.1.1.65 | g.1489.peg.1003 or g.1489.peg.918 or g.1489.peg.588 | -
Phosphatidate phosphatase (n-C18:0) | H2O + 1,2-dioctadecanoyl-sn-glycerol 3-phosphate -> 1,2-Diacyl-sn-glycerol (dioctadecanoyl, n-C18:0) + phosphate | cytosol | 3.1.3.4 | - | -
diacylglycerol kinase (n-C18:0) | 1,2-Diacyl-sn-glycerol (dioctadecanoyl, n-C18:0) + ATP -> ADP + H+ + 1,2-dioctadecanoyl-sn-glycerol 3-phosphate | cytosol | 2.7.1.107 | g.1489.peg.1181 | -
1-octadecanoyl-sn-glycerol 3-phosphate O-acyltransferase (n-C18:0) | 1-octadecanoyl-sn-glycerol 3-phosphate + Octadecanoyl-ACP (n-C18:0ACP) -> acyl carrier protein + 1,2-dioctadecanoyl-sn-glycerol 3-phosphate | cytosol | 2.3.1.51 | g.1489.peg.2370 or g.1489.peg.1596 | -
Lysophospholipase L1 (2-acylglycerophosphotidate, n-C18:0) | 1-octadecanoyl-sn-glycerol 3-phosphate + H2O -> Glycerol 3-phosphate + H+ + octadecanoate (n-C18:0) | cytosol | 3.1.1.5 | g.1489.peg.2987 | -
glycerol-3-phosphate acyltransferase (C18:1) | Glycerol 3-phosphate + cis-octadec-11-enoyl-[acyl-carrier protein] (n-C18:1) -> 1-octadec-11-enoyl-sn-glycerol 3-phosphate + acyl carrier protein | cytosol | 2.3.1.15 | (g.1489.peg.1473) and (g.1489.peg.1217) | -
1-octadec-7-enoyl-sn-glycerol 3-phosphate O-acyltransferase (n-C18:1) | 1-octadec-11-enoyl-sn-glycerol 3-phosphate + cis-octadec-11-enoyl-[acyl-carrier protein] (n-C18:1) -> acyl carrier protein + 1,2-dioctadec-11-enoyl-sn-glycerol 3-phosphate | cytosol | 2.3.1.51 | g.1489.peg.1596 or g.1489.peg.2370 | -
CDP-diacylglycerol synthetase (n-C18:1) | CTP + H+ + 1,2-dioctadec-11-enoyl-sn-glycerol 3-phosphate -> CDP-1,2-dioctadec-11-enoylglycerol + Diphosphate | cytosol | 2.7.7.41 | g.1489.peg.1211 | -
Phosphatidylglycerol synthase (n-C18:1) | CDP-1,2-dioctadec-11-enoylglycerol + Glycerol 3-phosphate -> CMP + H+ + Phosphatidylglycerophosphate (dioctadec-11-enoyl, n-C18:1) | cytosol | 2.7.8.5 | g.1489.peg.1267 | -
phosphatidylglycerol phosphate phosphatase (n-C18:1) | H2O + Phosphatidylglycerophosphate (dioctadec-11-enoyl, n-C18:1) -> Phosphatidylglycerol (dioctadec-11-enoyl, n-C18:1) + phosphate | cytosol | 3.1.3.27 | g.1489.peg.2097 | -
Phosphatidylserine syntase (n-C18:1) | CDP-1,2-dioctadec-11-enoylglycerol + L-serine -> CMP + H+ + phosphatidylserine (dioctadec-11-enoyl, n-C18:1) | cytosol | 2.7.8.8 | g.1489.peg.1450 | -
Phosphatidylserine decarboxylase (n-C18:1) | H+ + phosphatidylserine (dioctadec-11-enoyl, n-C18:1) -> CO2 + phosphatidylethanolamine (dioctadec-11-enoyl, n-C18:1) | cytosol | 4.1.1.65 | g.1489.peg.1003 or g.1489.peg.588 or g.1489.peg.918 | -
Lysophospholipase L1 (2-acylglycerophosphotidate, n-C18:1) | 1-octadec-11-enoyl-sn-glycerol 3-phosphate + H2O -> Glycerol 3-phosphate + H+ + octadecenoate (n-C18:1) | cytosol | 3.1.1.5 | g.1489.peg.2987 | -
anteisopentadecanoyl-glycerol-3-phosphate O-acyltransferase | fa4coa,Anteiso-C15:0 CoA Anteisopentadecanoyl-CoA + Glycerol 3-phosphate + H+ -> 1-anteisopentadecanoyl-sn-glycerol 3-phosphate (12-methyl-tetradecanoyl, anteiso-C15) + CoA | cytosol | 2.3.1.15 | (g.1489.peg.1217) and (g.1489.peg.1473) | -
anteisopentadecanoyl-1-acylglycerol-3-phosphate O-acyltransferase | 1-anteisopentadecanoyl-sn-glycerol 3-phosphate (12-methyl-tetradecanoyl, anteiso-C15) + fa4coa,Anteiso-C15:0 CoA Anteisopentadecanoyl-CoA -> CoA + H+ + 1,2-dianteisopentadecanoyl-sn-glycerol 3-phosphate (12-methyl-tetradecanoyl, anteiso-C15) | cytosol | 2.3.1.51 | g.1489.peg.2370 or g.1489.peg.1596 | -
anteisopentadecanoyl-phosphatidate cytidylyltransferase | CTP + H+ + 1,2-dianteisopentadecanoyl-sn-glycerol 3-phosphate (12-methyl-tetradecanoyl, anteiso-C15) -> CDP-1,2-dianteisopentadecanoylglycerol (12-methyl-tetradecanoyl, anteiso-C15) + Diphosphate | cytosol | 2.7.7.41 | g.1489.peg.1211 | -
anteisopentadecanoyl-CDPdiacylglycerolsn-glycerol-3-phosphate 3-phosphatidyltransferase | CDP-1,2-dianteisopentadecanoylglycerol (12-methyl-tetradecanoyl, anteiso-C15) + Glycerol 3-phosphate -> CMP + H+ + Phosphatidylglycerophosphate (12-methyl-tetradecanoyl, anteiso-C15) | cytosol | 2.7.8.5 | g.1489.peg.1267 | -
anteisopentadecanoyl-Phosphatidylglycerophosphate phosphohydrolase | H2O + Phosphatidylglycerophosphate (12-methyl-tetradecanoyl, anteiso-C15) -> Phosphatidylglycerol (12-methyl-tetradecanoyl, anteiso-C15) + phosphate | cytosol | 3.1.3.27 | g.1489.peg.2097 | -
anteisopentadecanoyl-CDPdiacylglycerol-serine O-phosphatidyltransferase | CDP-1,2-dianteisopentadecanoylglycerol (12-methyl-tetradecanoyl, anteiso-C15) + L-serine -> CMP + H+ + Phosphatidylserine (12-methyl-tetradecanoyl, anteiso-C15) | cytosol | 2.7.8.8 | g.1489.peg.1450 | -
anteisopentadecanoyl-phosphatidylserine decarboxylase | H+ + Phosphatidylserine (12-methyl-tetradecanoyl, anteiso-C15) -> CO2 + Phosphatidylethanolamine (12-methyl-tetradecanoyl, anteiso-C15) | cytosol | 4.1.1.65 | g.1489.peg.1003 or g.1489.peg.588 or g.1489.peg.918 | -
anteisoheptadecanoyl-glycerol-3-phosphate O-acyltransferase | fa12coa,Anteiso-C17:0 CoA Anteisoheptadecanoyl-CoA + Glycerol 3-phosphate -> 1-anteisoheptadecanoyl-sn-glycerol 3-phosphate (14-methyl-hexadecanoyl, anteiso-C17) + CoA | cytosol | 2.3.1.15 | (g.1489.peg.1473) and (g.1489.peg.1217) | -
anteisoheptadecanoyl-1-acylglycerol-3-phosphate O-acyltransferase | 1-anteisoheptadecanoyl-sn-glycerol 3-phosphate (14-methyl-hexadecanoyl, anteiso-C17) + fa12coa,Anteiso-C17:0 CoA Anteisoheptadecanoyl-CoA -> CoA + 1,2-dianteisoheptadecanoyl-sn-glycerol 3-phosphate (14-methyl-hexadecanoyl, anteiso-C17) | cytosol | 2.3.1.51 | g.1489.peg.1596 or g.1489.peg.2370 | -
anteisoheptadecanoyl-phosphatidate cytidylyltransferase | CTP + H+ + 1,2-dianteisoheptadecanoyl-sn-glycerol 3-phosphate (14-methyl-hexadecanoyl, anteiso-C17) -> CDP-1,2-dianteisoheptadecanoylglycerol (14-methyl-hexadecanoyl, anteiso-C17) + Diphosphate | cytosol | 2.7.7.41 | g.1489.peg.1211 | -
anteisoheptadecanoyl-CDPdiacylglycerolsn-glycerol-3-phosphate 3-phosphatidyltransferase | CDP-1,2-dianteisoheptadecanoylglycerol (14-methyl-hexadecanoyl, anteiso-C17) + Glycerol 3-phosphate -> CMP + H+ + Phosphatidylglycerophosphate (14-methyl-hexadecanoyl, anteiso-C17) | cytosol | 2.7.8.5 | g.1489.peg.1267 | -
anteisoheptadecanoyl-Phosphatidylglycerophosphate phosphohydrolase | H2O + Phosphatidylglycerophosphate (14-methyl-hexadecanoyl, anteiso-C17) -> Phosphatidylglycerol (14-methyl-hexadecanoyl, anteiso-C17) + phosphate | cytosol | 3.1.3.27 | g.1489.peg.2097 | -
anteisoheptadecanoyl-CDPdiacylglycerol-serine O-phosphatidyltransferase | CDP-1,2-dianteisoheptadecanoylglycerol (14-methyl-hexadecanoyl, anteiso-C17) + L-serine -> CMP + H+ + Phosphatidylserine (14-methyl-hexadecanoyl, anteiso-C17) | cytosol | 2.7.8.8 | g.1489.peg.1450 | -